Glyoxylate and dicarboxylate metabolism in Salmonella enterica subsp enterica serovar Agona str 32 A 00
Subsystem of AGORA2 Salmonella enterica subsp enterica serovar Agona str 32 A 00, a genome-scale metabolic model of Salmonella enterica subsp enterica serovar Agona str 32 A 00, version 2.01. It holds 13 reactions and 37 genes.

1. 2-Hydroxy-3-oxoadipate glyoxylate-lyase (carboxylating)
   2-Hydroxy-3-oxoadipate + CO2 <-> 2-Oxoglutarate + glyoxylate + H+  (cytosol)
   Genes: SA32_RS13125

2. glyoxalate carboligase, EC 4.1.1.47
   2 glyoxylate + H+ -> 2-Hydroxy-3-oxopropanoate + CO2  (cytosol)
   Genes: SA32_RS13430 or WP_001096868.1

3. hydroxypyruvate isomerase, EC 5.3.1.22
   3-hydroxypyruvate <-> 2-Hydroxy-3-oxopropanoate  (cytosol)
   Genes: WP_000943594.1 or SA32_RS13425 or SA32_RS17420

4. tartronate semialdehyde reductase irreversible
   2-Hydroxy-3-oxopropanoate + H+ + NADH -> D-glycerate + NAD+  (cytosol)
   Genes: (WP_000178106.1 or WP_000765815.1 or SA32_RS13420 or SA32_RS21345) or (SA32_RS21345 or SA32_RS13420 or WP_000178106.1 or WP_000765815.1)

5. Glycerate Kinase, EC 2.7.1.165, 2.7.1.31
   ATP + D-glycerate -> D-Glycerate 2-phosphate + ADP + H+  (cytosol)
   Genes: SA32_RS12165 or SA32_RS24950

6. tartronate semialdehyde reductase, NADP, EC 1.1.1.60
   2-Hydroxy-3-oxopropanoate + H+ + NADPH <-> D-glycerate + NADP+  (cytosol)
   Genes: (WP_000178106.1 or WP_000765815.1 or SA32_RS21345 or SA32_RS13420) or (SA32_RS21345 or SA32_RS13420 or WP_000178106.1 or WP_000765815.1)

7. Glyoxylate Oxidase
   glyoxylate + H2O + NAD+ -> 2 H+ + NADH + oxalate(2-)  (cytosol)
   Genes: WP_001097674.1 or WP_001075642.1 or WP_000985847.1 or WP_000153505.1 or WP_000183988.1 or SA32_RS24470

8. Glyoxylate synthase, reversible, EC 2.3.3.9
   CoA + H+ + L-malate <-> Acetyl-CoA + glyoxylate + H2O  (cytosol)
   Genes: 1265646.3.2635_44.peg

9. formamidase, EC 3.5.1.49
   Formamide + H2O -> Formate + Ammonium  (cytosol)

10. Formate Dehydrogenase, EC 1.2.1.2
   Formate + NAD+ -> CO2 + NADH  (cytosol)
   Genes: SA32_RS19570 or (SA32_RS19580 or SA32_RS19585) or SA32_RS19575 or (SA32_RS06070 or SA32_RS18170) or SA32_RS18160 or SA32_RS18165 or SA32_RS18175

11. lacaldehyde reductase (S-propane-1,2-diol forming), EC 1.1.1.77
   H+ + (S)-lactaldehyde + NADH <-> (S)-propane-1,2-diol + NAD+  (cytosol)
   Genes: (WP_000013562.1 or SA32_RS17735 or WP_000009261.1) or (WP_000009261.1 or SA32_RS17735 or WP_000013562.1)

12. Phosphoglycolate Phosphatase, EC 3.1.3.18
   2-phosphonatoglycolate(3-) + H2O -> glycolate + phosphate  (cytosol)
   Genes: SA32_RS28255 or WP_000359652.1

13. L(+)-tartrate dehydratase, EC 4.2.1.32
   L-tartrate -> H2O + Oxaloacetate  (cytosol)
   Genes: SA32_RS23985 or (SA32_RS24050 or SA32_RS30335 or SA32_RS23980)

Genes: SA32_RS13125, SA32_RS19570, SA32_RS19580, SA32_RS19585, SA32_RS19575, SA32_RS06070, SA32_RS18170, SA32_RS18160, SA32_RS18165, SA32_RS18175, SA32_RS13430, WP_001096868.1, WP_001097674.1, WP_001075642.1, WP_000985847.1, WP_000153505.1, WP_000183988.1, SA32_RS24470, 1265646.3.2635_44.peg, SA32_RS12165, SA32_RS24950, WP_000943594.1, SA32_RS13425, SA32_RS17420, WP_000013562.1, SA32_RS17735, WP_000009261.1, SA32_RS28255, WP_000359652.1, SA32_RS23985, SA32_RS24050, SA32_RS30335, SA32_RS23980, WP_000178106.1, WP_000765815.1, SA32_RS13420, SA32_RS21345